Nucleotide Metabolism in an organism or community that the file does not name
Subsystem of SRR9219911.asm1 (Gibbons-Lab/2021_microbiome_course_data), a genome-scale metabolic model of an organism or community that the file does not name. It holds 43 reactions and 23 genes.
The model file names no subsystems; reactions are grouped by the subsystem or pathway that their identifiers have in BiGG, VMH, KEGG or MetaCyc, so a group may be only a fragment of its pathway.

reaction | equation | compartment | EC | gene rule | PMID
ADK2: Adenylate kinase (Inorganic triphosphate) | AMP + Inorganic triphosphate <-> ADP + Diphosphate | cytosol | 2.7.4.3 | k141_24_38 | -
ADK2_1: Adenylate kinase (Inorganic triphosphate) | AMP + Inorganic triphosphate <-> ADP + Diphosphate | cytosol | - | k141_24_38 | -
ADPRDP_1: ADPribose diphosphatase | ADPribose + H2O -> AMP + Alpha-D-Ribose 5-phosphate + 2 H+ | cytosol | - | k141_35_406 | -
AIRC4: NCAIR synthetase and NCAIR mutase | 5-amino-1-(5-phospho-D-ribosyl)imidazole + ATP + Bicarbonate -> 5-amino-1-(5-phospho-D-ribosyl)imidazole-4-carboxylate + ADP + H+ + Phosphate | cytosol | - | k141_17_118 and k141_17_119 | -
ATPX5P: ATP pyridoxal 5'-phosphotransferase | ATP + Pyridoxamine -> ADP + Pyridoxamine 5'-phosphate + H+ | cytosol | - | k141_24_62 | -
CBMKr2: Carbamate kinase | ATP + CO2 + Ammonium -> ADP + Carbamoyl phosphate + 2 H+ | cytosol | - | k141_16_253 or k141_24_112 or k141_35_298 | -
ASPCT_2: Aspartate carbamoyltransferase | L-Aspartate + Carbamoyl phosphate -> N-Carbamoyl-L-aspartate + H+ + Phosphate | cytosol | - | k141_17_186 | -
CDDTPP: DTTP cytidine 5'-phosphotransferase | Cytidine + DTTP <-> CMP + DTDP + H+ | cytosol | - | k141_19_14 | -
NADKd: NAD kinase dTTP | DTTP + Nicotinamide adenine dinucleotide <-> DTDP + Nicotinamide adenine dinucleotide phosphate + H+ | cytosol | - | k141_35_382 | -
CMPDAi: CMP deaminase | CMP + H2O + H+ -> Ammonium + UMP | cytosol | 3.5.4.12 | k141_35_213 | -
CTPS1: CTP synthase  NH3 | ATP + Ammonium + UTP -> ADP + CTP + 2 H+ + Phosphate | cytosol | 6.3.4.2 | k141_21_74 | -
CYTDK1_1: Cytidine kinase (ATP) | ATP + Cytidine -> ADP + CMP + H+ | cytosol | - | k141_19_14 | -
CYTDK2_1: Cytidine kinase (GTP) | Cytidine + GTP -> CMP + GDP + H+ | cytosol | - | k141_19_14 | -
CYTK11_1: Cytidylate kinase (dCMP,dGTP) | Cytidine + DGTP <-> CMP + DGDP + H+ | cytosol | - | k141_19_14 | -
DACTPP: DATP cytidine 5'-phosphotransferase | Cytidine + DATP -> CMP + DADP + H+ | cytosol | - | k141_19_14 | -
DAUPP: DATP uridine 5'-phosphotransferase | DATP + Uridine -> DADP + UMP + H+ | cytosol | - | k141_19_14 | -
DCPP: DCTP cytidine 5'-phosphotransferase | Cytidine + DCTP -> CMP + DCDP + H+ | cytosol | - | k141_19_14 | -
DGUPP: DGTP uridine 5'-phosphotransferase | DGTP + Uridine -> DGDP + UMP + H+ | cytosol | - | k141_19_14 | -
DHORD6: Dihydoorotic acid dehydrogenase NAD | (S)-Dihydroorotate + Nicotinamide adenine dinucleotide -> H+ + Nicotinamide adenine dinucleotide - reduced + Orotate | cytosol | - | k141_17_190 and k141_17_191 | -
DRBK_1: Deoxyribokinase | ATP + Deoxyribose -> 2-Deoxy-D-ribose 5-phosphate + ADP + H+ | cytosol | - | k141_26_14 | -
DTUPP: DTTP uridine 5'-phosphotransferase | DTTP + Uridine -> DTDP + UMP + H+ | cytosol | - | k141_19_14 | -
DUCYTP: DUTP cytidine 5'-phosphotransferase | Cytidine + DUTP -> CMP + DUDP + H+ | cytosol | - | k141_19_14 | -
DUUPP: DUTP uridine 5'-phosphotransferase | DUTP + Uridine -> DUDP + UMP + H+ | cytosol | - | k141_19_14 | -
GLUTRS_3: Glutamyl-tRNA synthetase | ATP + L-Glutamate + TRNA (Glu) -> AMP + L-Glutamyl-tRNA(Glu) + Diphosphate | cytosol | - | k141_24_165 | -
MCSNAH: 5-Methylcytosine aminohydrolase | 5-Methylcytosine + H2O + H+ -> Ammonium + Thymine | cytosol | 3.5.4.1 | k141_16_65 or k141_35_83 | -
NTD1_1: 5'-nucleotidase (dUMP) | DUMP + H2O -> Deoxyuridine + Phosphate | cytosol | - | k141_24_151 | -
DURIPP_1: Deoxyuridine phosphorylase | Deoxyuridine + Phosphate <-> 2-Deoxy-D-ribose 1-phosphate + Uracil | cytosol | - | k141_24_75 or k141_24_86 | -
PUNP2_1: Purine-nucleoside phosphorylase (Deoxyadenosine) | Deoxyadenosine + Phosphate <-> 2-Deoxy-D-ribose 1-phosphate + Adenine | cytosol | - | k141_24_75 | -
PUNP4_1: Purine-nucleoside phosphorylase (Deoxyguanosine) | Deoxyguanosine + Phosphate <-> 2-Deoxy-D-ribose 1-phosphate + Guanine | cytosol | - | k141_24_75 | -
PUNP6_1: Purine-nucleoside phosphorylase (Deoxyinosine) | Deoxyinosine + Phosphate <-> 2-Deoxy-D-ribose 1-phosphate + Hypoxanthine | cytosol | - | k141_24_75 | -
PUNP5_1: Purine-nucleoside phosphorylase (Inosine) | Inosine + Phosphate <-> Hypoxanthine + Alpha-D-Ribose 1-phosphate | cytosol | - | k141_24_75 | -
PUNP1_1: Purine-nucleoside phosphorylase (Adenosine) | Adenosine + Phosphate <-> Adenine + Alpha-D-Ribose 1-phosphate | cytosol | - | k141_24_75 | -
PUNP7_1: Purine-nucleoside phosphorylase (Xanthosine) | Phosphate + Xanthosine <-> Alpha-D-Ribose 1-phosphate + Xanthine | cytosol | - | k141_24_75 | -
PYNP1_1: Pyrimidine-nucleoside phosphorylase (cytosine) | Cytidine + Phosphate <-> Cytosine + Alpha-D-Ribose 1-phosphate | cytosol | - | k141_24_86 | -
PUNP3_1: Purine-nucleoside phosphorylase (Guanosine) | Guanosine + Phosphate -> Guanine + Alpha-D-Ribose 1-phosphate | cytosol | - | k141_24_75 | -
PYNP2r_1: Pyrimidine-nucleoside phosphorylase (uracil) | Phosphate + Uridine -> Alpha-D-Ribose 1-phosphate + Uracil | cytosol | - | k141_24_86 | -
UCPP: UTP cytidine 5'-phosphotransferase | Cytidine + UTP -> CMP + UDP + H+ | cytosol | - | k141_19_14 | -
UDCTPP: DCTP uridine 5'-phosphotransferase | DCTP + Uridine -> DCDP + UMP + H+ | cytosol | - | k141_19_14 | -
UDUPP: UTP uridine 5'-phosphotransferase | Uridine + UTP -> UDP + UMP + H+ | cytosol | - | k141_19_14 | -
URIK1_1: Uridine kinase (ATP:Uridine) | ATP + Uridine -> ADP + UMP + H+ | cytosol | - | k141_19_14 | -
URIK2_1: Uridine kinase (GTP:Uridine) | GTP + Uridine -> GDP + UMP + H+ | cytosol | - | k141_19_14 | -
URIK3_1: Uridine kinase (ITP:Uridine) | ITP + Uridine -> IDP + UMP + H+ | cytosol | - | k141_19_14 | -
UUPP: ITP cytidine 5'-phosphotransferase | Cytidine + ITP -> CMP + IDP + H+ | cytosol | - | k141_17_348 | -